A KEGG organism pathway
Organism: Shewanella sp. LZH-2 (Prokaryotes > Bacteria > other Gammaproteobacteria > Shewanella)
Projected from a reference pathway through KEGG orthologs, so not all of it need apply to this organism.
Only part of this genome's gene assignments is listed here.

## Genes
- xthA (JM642_07510): exodeoxyribonuclease III [K01142; EC 3.1.11.2]
- JM642_00045: DNA-3-methyladenine glycosylase I [K01246; EC 3.2.2.20]
- ligA (JM642_07800): DNA ligase (NAD+) [K01972; EC 6.5.1.2]
- polA (JM642_20070): DNA polymerase I [K02335; EC 2.7.7.7]
- mutY (JM642_06035): A/G-specific adenine glycosylase [K03575; EC 3.2.2.31]
- ung (JM642_04850): uracil-DNA glycosylase [K03648; EC 3.2.2.27]
- recJ (JM642_16260): single-stranded-DNA-specific exonuclease [K07462; EC 3.1.-.-]
- mutM (JM642_19960): formamidopyrimidine-DNA glycosylase [K10563; EC 3.2.2.23, 4.2.99.18]
- nth (JM642_10935): endonuclease III [K10773; EC 3.2.2.-, 4.2.99.18]

This pathway is Base excision repair - Shewanella sp. LZH-2.
KEGG pathway shel03410
Class: Genetic Information Processing > Replication and repair
